Lactobacillus oris PB013-T2-3 (Tjmoutinho/Lactobacillus): Glycine, serine and threonine metabolism
Organism: Limosilactobacillus oris
12 reactions and 18 genes.
The model file names no subsystems; reactions are grouped by the subsystem or pathway that their identifiers have in BiGG, VMH, KEGG or MetaCyc, so a group may be only a fragment of its pathway.

1. L-serine ammonia-lyase, EC 4.2.1.13, 4.3.1.17, 4.3.1.19
   L-Serine => NH3 + Pyruvate  (cytosol)
   Genes: 908339_._3_._peg_._37 and 908339_._3_._peg_._38

2. ATP:L-aspartate 4-phosphotransferase, EC 2.7.2.4
   ATP + L-Aspartate <=> ADP + 4-Phospho-L-aspartate  (cytosol)
   Genes: 908339_._3_._peg_._424

3. L-Aspartate-4-semialdehyde:NADP+ oxidoreductase (phosphorylating), EC 1.2.1.11
   NADPH + H+ + 4-Phospho-L-aspartate => NADP + Phosphate + L-Aspartate4-semialdehyde  (cytosol)
   Genes: 908339_._3_._peg_._1765 or 908339_._3_._peg_._1765

4. ATP:(R)-glycerate 3-phosphotransferase, EC 2.7.1.31
   ATP + Glycerate <=> ADP + H+ + 3-Phosphoglycerate  (cytosol)
   Genes: 908339_._3_._peg_._1910 or 908339_._3_._peg_._1639

5. 3-Phospho-D-glycerate:NAD+ 2-oxidoreductase, EC 1.1.1.95
   NAD + 3-Phosphoglycerate <=> NADH + H+ + 3-Phosphonooxypyruvate  (cytosol)
   Genes: 908339_._3_._peg_._1767

6. L-threonine ammonia-lyase (2-oxobutanoate-forming), EC 4.3.1.19
   L-Threonine => NH3 + 2-Oxobutyrate  (cytosol)
   Genes: 908339_._3_._peg_._978

7. rxn12191, EC 1.1.1.-, 1.1.1.1
   NADP + Choline <=> NADPH + H+ + Betaine aldehyde  (cytosol)
   Genes: 908339_._3_._peg_._1096 or 908339_._3_._peg_._1477 or 908339_._3_._peg_._1536 or 908339_._3_._peg_._275 or 908339_._3_._peg_._339 or 908339_._3_._peg_._714 or 908339_._3_._peg_._927

8. choline dehydrogenase, EC 1.1.1.1
   NAD + Choline <=> NADH + H+ + Betaine aldehyde  (cytosol)
   Genes: 908339_._3_._peg_._1096 or 908339_._3_._peg_._1477 or 908339_._3_._peg_._1536 or 908339_._3_._peg_._275 or 908339_._3_._peg_._339 or 908339_._3_._peg_._714 or 908339_._3_._peg_._927

9. S-aminomethyldihydrolipoylprotein:(6S)-tetrahydrofolate aminomethyltransferase (ammonia-forming), EC 2.1.2.10
   Tetrahydrofolate + S-Aminomethyldihydrolipoylprotein => NH3 + 5-10-Methylenetetrahydrofolate + Dihydrolipolprotein  (cytosol)
   Genes: 908339_._3_._peg_._1015

10. L-threonine acetaldehyde-lyase (glycine-forming), EC 4.1.2.5
   L-Threonine <=> Glycine + Acetaldehyde  (cytosol)
   Genes: 908339_._3_._peg_._1513

11. L-Arginine:glycine amidinotransferase, EC 2.1.4.1
   Glycine + L-Arginine <=> Ornithine + Glycocyamine  (cytosol)
   Genes: 908339_._3_._peg_._1906

12. L-cystathionine cysteine-lyase (deaminating; 2-oxobutanoate-forming), EC 4.4.1.1
   H2O + Cystathionine => NH3 + L-Cysteine + 2-Oxobutyrate  (cytosol)